Histidine metabolism in Rhodococcus equi ATCC 33707
Subsystem of AGORA2 Rhodococcus equi ATCC 33707, a genome-scale metabolic model of Rhodococcus equi ATCC 33707, version 2.01. It holds 18 reactions and 28 genes.

1. ATP phosphoribosyltransferase (ATPPRT), EC 2.4.2.17
   ATP + 5-Phospho-alpha-D-ribose 1-diphosphate => Diphosphate + 1-(5-Phosphoribosyl)-ATP  (cytosol)
   Genes: 525370.3.4239_1.peg
   MetaNetX MNXR68424

2. phosphoribosyl-ATP pyrophosphatase (PRATPP), EC 3.6.1.31
   H2O + 1-(5-Phosphoribosyl)-ATP => H+ + Diphosphate + 1-(5-Phosphoribosyl)-AMP  (cytosol)
   Genes: 525370.3.4240_4.peg
   MetaNetX MNXR4426

3. phosphoribosyl-AMP cyclohydrolase (PRAMPC), EC 3.5.4.19
   H2O + 1-(5-Phosphoribosyl)-AMP => 1-(5-Phosphoribosyl)-5-[(5-phosphoribosylamino)methylideneamino]imidazole-4-carboxamide  (cytosol)
   Genes: 525370.3.1914_5.peg
   MetaNetX MNXR4424

4. 1-(5-phosphoribosyl)-5-[(5-phosphoribosylamino)methylideneamino)imidazole-4-carboxamide isomerase (PRMICI), EC 5.3.1.16
   1-(5-Phosphoribosyl)-5-[(5-phosphoribosylamino)methylideneamino]imidazole-4-carboxamide <=> 5-[(5-phospho-1-deoxyribulos-1-ylamino)methylideneamino]-1-(5-phosphoribosyl)imidazole-4-carboxamide  (cytosol)
   Genes: 525370.3.1911_6.peg
   MetaNetX MNXR4439

5. Imidazole-glycerol-3-phosphate synthase (IG3PS), EC 2.4.2.-
   L-glutamine + 5-[(5-phospho-1-deoxyribulos-1-ylamino)methylideneamino]-1-(5-phosphoribosyl)imidazole-4-carboxamide => 5-Amino-1-(5-Phospho-D-ribosyl)imidazole-4-carboxamide + D-erythro-1-(Imidazol-4-yl)glycerol 3-phosphate + L-glutamate + H+  (cytosol)
   Genes: 525370.3.1909_7.peg
   MetaNetX MNXR31741

6. imidazoleglycerol-phosphate dehydratase (IGPDH), EC 4.2.1.19
   D-erythro-1-(Imidazol-4-yl)glycerol 3-phosphate => H2O + 3-(Imidazol-4-yl)-2-oxopropyl phosphate  (cytosol)
   Genes: 525370.3.1906_8.peg
   MetaNetX MNXR3090

7. Histidinol-phosphate aminotransferase (EC 2.6.1.9) (HSTPTr)
   2-Oxoglutarate + L-Histidinol phosphate <=> L-glutamate + 3-(Imidazol-4-yl)-2-oxopropyl phosphate  (cytosol)
   Genes: 525370.3.1905_9.peg
   MetaNetX MNXR31722

8. histidinol-phosphatase (HISTP), EC 3.1.3.15
   H2O + L-Histidinol phosphate => L-Histidinol + phosphate  (cytosol)
   Genes: 525370.3.1912_12.peg or 525370.3.3199_12.peg
   MetaNetX MNXR2969

9. histidinol dehydrogenase (HISTD), EC 1.1.1.23
   H2O + L-Histidinol + 2 NAD+ => 3 H+ + L-histidine + 2 NADH  (cytosol)
   Genes: 525370.3.1904_15.peg
   MetaNetX MNXR2968

10. Histidase (HISD), EC 4.3.1.3
   L-histidine => Ammonium + Urocanate  (cytosol)
   Genes: g.26854.CDS.4271
   MetaNetX MNXR83116

11. Urocanase (URCN), EC 4.2.1.49
   H2O + Urocanate => 4-Imidazolone-5-propanoate  (cytosol)
   Genes: g.26854.CDS.4887
   KEGG R02914; MetaNetX MNXR105150

12. Imidazolonepropionase (IZPN), EC 3.5.2.7
   4-Imidazolone-5-propanoate + H2O => N-Formimidoyl-L-glutamate + H+  (cytosol)
   Genes: g.26854.CDS.4109
   Rhea 23663; KEGG R02288; MetaNetX MNXR100896

13. formimidoylglutamase (FGLU), EC 3.5.3.8
   N-Formimidoyl-L-glutamate + H2O + H+ => Formamide + L-glutamate  (cytosol)
   Genes: ((g.26854.CDS.4008)) or ((g.26854.CDS.3611))
   MetaNetX MNXR33152

14. Histidine Decarboxylase (HISDC), EC 4.1.1.22, 4.1.1.28
   H+ + L-histidine => CO2 + Histamine  (cytosol)
   Genes: g.26854.CDS.4178
   Rhea 20843; KEGG R01167; MetaNetX MNXR100581

15. L-histidinol:NAD+ oxidoreductase (HISTDOX)
   L-Histidinol + NAD+ <=> H+ + L-Histidinal + NADH  (cytosol)
   Genes: ((g.26854.CDS.1451)) or ((g.26854.CDS.1451))
   MetaNetX MNXR58251

16. L-histidinal:NAD+ oxidoreductase (HISTLOX)
   H2O + L-Histidinal + NAD+ => 2 H+ + L-histidine + NADH  (cytosol)
   Genes: ((g.26854.CDS.1451)) or ((g.26854.CDS.1451))
   MetaNetX MNXR59227

17. Imidazole Acetaldeyde Dehydrogenase (IMACTD), EC 1.2.1.3
   H2O + imidazole-4-acetaldehyde + NAD+ => 2 H+ + imidazol-4-ylacetate + NADH  (cytosol)
   Genes: g.26854.CDS.3176 or g.26854.CDS.447 or g.26854.CDS.1934 or g.26854.CDS.610 or g.26854.CDS.2674 or g.26854.CDS.2742 or g.26854.CDS.4624 or g.26854.CDS.2393 or g.26854.CDS.4473 or g.26854.CDS.3409
   Rhea 31062; KEGG R04065; MetaNetX MNXR95745

18. iad[c] amidohydrolase (INHINDH), EC 3.5.1.4
   H2O + Indole-3-acetamide => indole-3-acetate + Ammonium  (cytosol)
   Genes: g.26854.CDS.1577
   MetaNetX MNXR81679